One subsystem of Lactobacillus paracasei strain RI-210 (Tjmoutinho/Lactobacillus), a genome-scale metabolic model of Lacticaseibacillus paracasei: 8 reactions and 9 genes.
The model file names no subsystems; reactions are grouped by the subsystem or pathway that their identifiers have in BiGG, VMH, KEGG or MetaCyc, so a group may be only a fragment of its pathway.

- Glucose-1-phosphate + TTP ⇌ PPi + dTDPglucose in the cytosol. dTTP:alpha-D-glucose-1-phosphate thymidylyltransferase (EC 2.7.7.24), encoded by 1597__SBML_DOTjSBML_DOT__peg_._1836.
- dTDPglucose → H2O + dTDP-4-oxo-6-deoxy-D-glucose in the cytosol. dTDPglucose 4,6-hydro-lyase (EC 4.2.1.46), encoded by 1597__SBML_DOTjSBML_DOT__peg_._1712 or 1597__SBML_DOTjSBML_DOT__peg_._1834.
- dTDP-4-oxo-6-deoxy-D-glucose ⇌ dTDP-4-oxo-L-rhamnose in the cytosol. dTDP-4-dehydro-6-deoxy-D-glucose 3,5-epimerase (EC 5.1.3.13), encoded by 1597__SBML_DOTjSBML_DOT__peg_._1835.
- NADP + dTDP-rhamnose ⇌ NADPH + H+ + dTDP-4-oxo-L-rhamnose in the cytosol. dTDP-6-deoxy-L-mannose:NADP+ 4-oxidoreductase (EC 1.1.1.133), encoded by 1597__SBML_DOTjSBML_DOT__peg_._1833 or 1597__SBML_DOTjSBML_DOT__peg_._1833.
- H2O + Inositol 3-phosphate → Phosphate + L-Inositol in the cytosol. 1D-myo-Inositol 3-phosphate phosphohydrolase (EC 3.1.3.25), encoded by 1597__SBML_DOTjSBML_DOT__peg_._1636.
- NAD + L-Inositol ⇌ NADH + H+ + 2-Inosose in the cytosol. myo-Inositol:NAD+ 2-oxidoreductase (EC 1.1.1.18), encoded by 1597__SBML_DOTjSBML_DOT__peg_._1043.
- ATP + Streptomycin ⇌ ADP + Streptomycin 6-phosphate in the cytosol. ATP:streptomycin 6-phosphotransferase (EC 2.7.1.72), encoded by 1597__SBML_DOTjSBML_DOT__peg_._2236.
- ATP + D-Glucose ⇌ ADP + H+ + D-glucose-6-phosphate in the cytosol. ATP:D-glucose 6-phosphotransferase (EC 2.7.1.1, 2.7.1.2), encoded by 1597__SBML_DOTjSBML_DOT__peg_._291.

Genes: 1597__SBML_DOTjSBML_DOT__peg_._1835, 1597__SBML_DOTjSBML_DOT__peg_._1712, 1597__SBML_DOTjSBML_DOT__peg_._1834, 1597__SBML_DOTjSBML_DOT__peg_._1043, 1597__SBML_DOTjSBML_DOT__peg_._1836, 1597__SBML_DOTjSBML_DOT__peg_._1636, 1597__SBML_DOTjSBML_DOT__peg_._2236, 1597__SBML_DOTjSBML_DOT__peg_._291, 1597__SBML_DOTjSBML_DOT__peg_._1833

Subsystem: Streptomycin biosynthesis